One subsystem of AGORA2 Clostridium sp D5, a genome-scale metabolic model of Clostridium sp D5, version 2.01: 12 reactions and 21 genes.

1. Carbamoyl-Phosphate Synthase (Glutamine-Hydrolysing), EC 6.3.5.5
   2 ATP + L-glutamine + H2O + Bicarbonate => 2 ADP + Carbamoyl phosphate + L-glutamate + 2 H+ + phosphate  (cytosol)
   Genes: HMPREF0240_RS09850 and (HMPREF0240_RS09855 or HMPREF0240_RS20975)

2. aspartate carbamoyltransferase, EC 2.1.3.2
   L-aspartate + Carbamoyl phosphate => N-Carbamoyl-L-aspartate + H+ + phosphate  (cytosol)
   Genes: HMPREF0240_RS20910 or HMPREF0240_RS20905

3. Dihydroorotase, EC 3.5.2.3
   (S)-dihydroorotate + H2O <=> N-Carbamoyl-L-aspartate + H+  (cytosol)
   Genes: HMPREF0240_RS03965

4. CTP Synthase (Glutamine), EC 6.3.4.2
   ATP + L-glutamine + H2O + UTP => ADP + CTP + L-glutamate + 2 H+ + phosphate  (cytosol)
   Genes: HMPREF0240_RS18815

5. dihydoorotic acid dehydrogenase (quinone8), EC 1.3.5.2
   (S)-dihydroorotate + Ubiquinone-8 => Orotate + Ubiquinol-8  (cytosol)
   Genes: HMPREF0240_RS03975 and HMPREF0240_RS03980

6. Orotidine-5-phosphate pyrophosphate phosphoribosyltransferase, EC 2.4.2.10
   Orotate + 5-Phospho-alpha-D-ribose 1-diphosphate => Orotidine 5-phosphate + Diphosphate  (cytosol)
   Genes: HMPREF0240_RS03985

7. Orotidine-5-Phosphate Decarboxylase, EC 4.1.1.23
   H+ + Orotidine 5-phosphate => CO2 + UMP  (cytosol)
   Genes: HMPREF0240_RS03970

8. dihydroorotic acid (menaquinone-8), EC 1.3.5.2
   (S)-dihydroorotate + Menaquinone 8 => Menaquinol 8 + Orotate  (cytosol)
   Genes: HMPREF0240_RS03975 and HMPREF0240_RS03980

9. Uridine Kinase (ATP:Uridine), EC 2.7.1.213, 2.7.1.48
   ATP + Uridine => ADP + H+ + UMP  (cytosol)
   Genes: HMPREF0240_RS14340

10. uridine kinase (GTP:Uridine), EC 2.7.1.48
   GTP + Uridine => GDP + H+ + UMP  (cytosol)
   Genes: HMPREF0240_RS14340

11. uridine kinase (ITP:Uridine), EC 2.7.1.48
   ITP(3-) + Uridine => H+ + IDP(3-) + UMP  (cytosol)
   Genes: HMPREF0240_RS14340

12. yUMP synthetase, EC 4.2.1.70
   alpha-D-Ribose 5-phosphate + uracil <=> H2O + Pseudouridine 5-phosphate  (cytosol)
   Genes: ((HMPREF0240_RS03520 or HMPREF0240_RS21330 or HMPREF0240_RS10125) and HMPREF0240_RS22380) or (HMPREF0240_RS15095 and unknown gene and HMPREF0240_RS15070 and unknown gene and (HMPREF0240_RS15455 or HMPREF0240_RS14755 or HMPREF0240_RS01530) and unknown gene)

Subsystem: Pyrimidine synthesis